CL_bin_1_pep (JianfengLiu1/Biohydrogen_GEMs_iMeta): Threonine and Lysine Metabolism
Organism: an organism or community that the file does not name
14 reactions and 13 genes.
The model file names no subsystems; reactions are grouped by the subsystem or pathway that their identifiers have in BiGG, VMH, KEGG or MetaCyc, so a group may be only a fragment of its pathway.

- L-Aspartate + ATP <=> 4-Phospho-L-aspartate + ADP in the cytosol. Aspartate kinase (EC 2.7.2.4), encoded by CL_bin_1_GM000297 or CL_bin_1_GM000488.
- L-Aspartate 4-semialdehyde + NADP+ + Phosphate <=> 4-Phospho-L-aspartate + H+ + NADPH in the cytosol. Aspartate-semialdehyde dehydrogenase (EC 1.2.1.11), encoded by CL_bin_1_GM001834.
- L-Allo-threonine + NADP+ <=> L-2-Amino-3-oxobutanoate + H+ + NADPH in the cytosol. L-allo-threonine dehydrogenase (EC 1.1.1.381), no gene assigned.
- L-Homoserine + NADP+ <=> L-Aspartate 4-semialdehyde + H+ + NADPH in the cytosol. Homoserine dehydrogenase (NADPH) (EC 1.1.1.3), encoded by CL_bin_1_GM000488.
- L-Aspartate 4-semialdehyde + Pyruvate => 2,3-Dihydrodipicolinate + 2 H2O + H+ in the cytosol. Dihydrodipicolinate synthase, encoded by CL_bin_1_GM001663 or CL_bin_1_GM002171.
- 2,3-Dihydrodipicolinate + H+ + NADPH => NADP+ + 2,3,4,5-Tetrahydrodipicolinate in the cytosol. Dihydrodipicolinate reductase (NADPH) (EC 1.3.1.26), encoded by CL_bin_1_GM002441.
- H2O + Succinyl-CoA + 2,3,4,5-Tetrahydrodipicolinate => CoA + N-Succinyl-2-L-amino-6-oxoheptanedioate in the cytosol. Tetrahydrodipicolinate succinylase (EC 2.3.1.117), no gene assigned.
- 2-Oxoglutarate + N-Succinyl-LL-2,6-diaminoheptanedioate <=> L-Glutamate + N-Succinyl-2-L-amino-6-oxoheptanedioate in the cytosol. Succinyldiaminopimelate transaminase (EC 2.6.1.17), encoded by CL_bin_1_GM001716.
- H2O + N-Succinyl-LL-2,6-diaminoheptanedioate => LL-2,6-Diaminoheptanedioate + Succinate in the cytosol. Succinyl-diaminopimelate desuccinylase (EC 3.5.1.18), encoded by CL_bin_1_GM000541.
- LL-2,6-Diaminoheptanedioate <=> Meso-2,6-Diaminoheptanedioate in the cytosol. Diaminopimelate epimerase (EC 5.1.1.7), no gene assigned.
- Meso-2,6-Diaminoheptanedioate + H+ => CO2 + L-Lysine in the cytosol. Diaminopimelate decarboxylase (EC 4.1.1.20), encoded by CL_bin_1_GM000296.
- L-Allo-threonine => Acetaldehyde + Glycine in the cytosol. L-allo-Threonine Aldolase, encoded by CL_bin_1_GM001140 or CL_bin_1_GM001600.
- H2O + O-Phospho-L-homoserine => Phosphate + L-Threonine in the cytosol. Threonine synthase (EC 4.2.3.1), encoded by CL_bin_1_GM001516 or CL_bin_1_GM001762.
- L-Threonine => Acetaldehyde + Glycine in the cytosol. Threonine aldolase (EC 4.1.2.48, 4.1.2.5), encoded by CL_bin_1_GM001140 or CL_bin_1_GM001600.

Genes: CL_bin_1_GM001834, CL_bin_1_GM000297, CL_bin_1_GM000488, CL_bin_1_GM000296, CL_bin_1_GM002441, CL_bin_1_GM001663, CL_bin_1_GM002171, CL_bin_1_GM000541, CL_bin_1_GM001716, CL_bin_1_GM001140, CL_bin_1_GM001600, CL_bin_1_GM001516, CL_bin_1_GM001762